L-lysine fermentation to acetate and butanoate in an organism or community that the file does not name
Subsystem of output_orthofinder_from_HS (PaulineGHG/aucomana), a genome-scale metabolic model of an organism or community that the file does not name. It holds 3 reactions and 9 genes.

1. propionate kinase (ACETATEKIN-RXN)
   ATP + acetate <=> ADP + acetyl phosphate  (cytosol)
   Genes: (EC042_3407) or (EC042_2537)

2. phosphate acetyltransferase (PHOSACETYLTRANS-RXN)
   phosphate + acetyl-CoA <=> acetyl phosphate + CoA  (cytosol)
   Genes: (EC042_2538) or (EC042_2657) or (EC042_2743)

3. acetyl-CoA acetyltransferase (ACETYL-COA-ACETYLTRANSFER-RXN)
   2 acetyl-CoA <=> CoA + acetoacetyl-CoA  (cytosol)
   Genes: (EC042_3042) or (EC042_4223) or (EC042_2465) or (EC042_2582)